Unassigned in Pseudomonas fragi F1794
Subsystem of AGORA2 Pseudomonas fragi F1794, a genome-scale metabolic model of Pseudomonas fragi F1794, version 2.01. It holds 5 reactions and 4 genes.
Reactions are grouped by the subsystem they have in other AGORA2 strains.

1. Propanoate:CoA ligase (AMP-forming) irreversible
   ATP + H+ + Propionate -> Propinol adenylate + Diphosphate  (cytoplasm)
   Genes: CJU80_RS22930 or CJU80_RS17050

2. Propinol Adenylate:Coa Ligase (AMP-Forming) Ec:6.2.1.17 Ec:6.2.1.1
   Propinol adenylate + CoA <-> AMP + H+ + Propanoyl-CoA  (cytoplasm)
   Genes: CJU80_RS17050 or CJU80_RS22930

3. ATP:(R)-Glycerate 3-Phosphotransferase Ec:2.7.1.31
   ATP + D-glycerate -> 3-Phospho-D-glycerate + ADP + H+  (cytoplasm)
   Genes: CJU80_RS17145

4. Isocitrate:NADP+ Oxidoreductase (Decarboxylating) Ec:1.1.1.42
   Isocitrate + NADP+ <-> oxalatosuccinate(3-) + H+ + NADPH  (cytoplasm)
   Genes: CJU80_RS16650

5. Oxalosuccinate:NADP+ Oxidoreductase (Decarboxylating) Ec:1.1.1.42
   oxalatosuccinate(3-) + H+ -> 2-Oxoglutarate + CO2  (cytoplasm)
   Genes: CJU80_RS16650